Transport in Rhodotorula toruloides NP11 (part 13 of 17)
Subsystem of Rhodosporidium toruloides-GEM_v1.3.0 (SysBioChalmers/MESBcourse), a genome-scale metabolic model of Rhodotorula toruloides NP11. It holds 2736 reactions and 194 genes.
The model file names no subsystems; reactions are grouped by the subsystem or pathway that their identifiers have in BiGG, VMH, KEGG or MetaCyc, so a group may be only a fragment of its pathway.

reaction | equation | compartment | EC | gene rule | PMID
ceramide-2' (sphinganine:n-C26:0OH) transport | ceramide-2' (C26) [endoplasmic reticulum] -> ceramide-2' (C26) [Golgi] | several | - | - | -
ceramide-2' (sphinganine:n-C26:0OH) transport (reversible) | ceramide-2' (C26) [Golgi] -> ceramide-2' (C26) [endoplasmic reticulum] | several | - | - | -
ceramide-3 synthase (24C) | 29.8904 prot_M7WP55 [cytoplasm] + ceramide-2 (C24) [endoplasmic reticulum] + H+ [endoplasmic reticulum] + NADPH [endoplasmic reticulum] + oxygen [endoplasmic reticulum] -> ceramide-3 (C24) [endoplasmic reticulum] + H2O [endoplasmic reticulum] + NADP(+) [endoplasmic reticulum] | several | 1.-.-.- | RHTO_04128 | -
ceramide-4 synthase (24C) | 30.7872 prot_M7WP55 [cytoplasm] + ceramide-3 (C24) [endoplasmic reticulum] + H+ [endoplasmic reticulum] + NADPH [endoplasmic reticulum] + oxygen [endoplasmic reticulum] -> ceramide-4 (C24) [endoplasmic reticulum] + H2O [endoplasmic reticulum] + NADP(+) [endoplasmic reticulum] | several | 1.-.-.- | RHTO_04128 | -
ceramide transport (reversible) | ceramide-4 (C24) [endoplasmic reticulum] -> ceramide-4 (C24) [Golgi] | several | - | - | -
ceramide transport | ceramide-4 (C24) [Golgi] -> ceramide-4 (C24) [endoplasmic reticulum] | several | - | - | -
ceramide-3 (Phytosphingosine:n-C24:0OH) transport | ceramide-3 (C24) [endoplasmic reticulum] -> ceramide-3 (C24) [Golgi] | several | - | - | -
ceramide-3 (Phytosphingosine:n-C24:0OH) transport (reversible) | ceramide-3 (C24) [Golgi] -> ceramide-3 (C24) [endoplasmic reticulum] | several | - | - | -
ceramide-3 synthase (26C) | 29.9496 prot_M7WP55 [cytoplasm] + ceramide-2 (C26) [endoplasmic reticulum] + H+ [endoplasmic reticulum] + NADPH [endoplasmic reticulum] + oxygen [endoplasmic reticulum] -> ceramide-3 (C26) [endoplasmic reticulum] + H2O [endoplasmic reticulum] + NADP(+) [endoplasmic reticulum] | several | 1.-.-.- | RHTO_04128 | -
ceramide-4 synthase (26C) | 30.8107 prot_M7WP55 [cytoplasm] + ceramide-3 (C26) [endoplasmic reticulum] + H+ [endoplasmic reticulum] + NADPH [endoplasmic reticulum] + oxygen [endoplasmic reticulum] -> ceramide-4 (C26) [endoplasmic reticulum] + H2O [endoplasmic reticulum] + NADP(+) [endoplasmic reticulum] | several | 1.-.-.- | RHTO_04128 | -
ceramide transport (reversible) | ceramide-4 (C26) [endoplasmic reticulum] -> ceramide-4 (C26) [Golgi] | several | - | - | -
ceramide transport | ceramide-4 (C26) [Golgi] -> ceramide-4 (C26) [endoplasmic reticulum] | several | - | - | -
ceramide-3 (Phytosphingosine:n-C26:0OH) transport | ceramide-3 (C26) [endoplasmic reticulum] -> ceramide-3 (C26) [Golgi] | several | - | - | -
ceramide-3 (Phytosphingosine:n-C26:0OH) transport (reversible) | ceramide-3 (C26) [Golgi] -> ceramide-3 (C26) [endoplasmic reticulum] | several | - | - | -
deoxyhypusine synthase, cytosolic/mitochondrial | 756.407 prot_M7XUF7 [cytoplasm] + H2O [cytoplasm] + spermidine [cytoplasm] + ubiquinone-6 [mitochondrion] -> 4-aminobutanal [cytoplasm] + trimethylenediamine [cytoplasm] + ubiquinol-6 [mitochondrion] | several | 2.5.1.46 | RHTO_06932 | -
4-aminobutanal transport | 4-aminobutanal [cytoplasm] -> 4-aminobutanal [mitochondrion] | several | - | - | -
4-aminobutanal transport (reversible) | 4-aminobutanal [mitochondrion] -> 4-aminobutanal [cytoplasm] | several | - | - | -
leukotriene A4 hydrolase | 0.998798 prot_M7XHE8 [cytoplasm] + H2O [nucleus] + leukotriene A4 [nucleus] -> (5S,6S)-di-HETE [nucleus] | several | 3.3.2.6 | RHTO_07641 | -
leukotriene A4 hydrolase (reversible) | 0.998798 prot_M7XHE8 [cytoplasm] + (5S,6S)-di-HETE [nucleus] -> H2O [nucleus] + leukotriene A4 [nucleus] | several | 3.3.2.6 | RHTO_07641 | -
leukotriene A4 hydrolase | 0.998798 prot_M7XHE8 [cytoplasm] + H2O [nucleus] + leukotriene A4 [nucleus] -> Delta(6)-trans,Delta(8)-cis-leukotriene B4 [nucleus] | several | 3.3.2.6 | RHTO_07641 | -
leukotriene A4 hydrolase (reversible) | 0.998798 prot_M7XHE8 [cytoplasm] + Delta(6)-trans,Delta(8)-cis-leukotriene B4 [nucleus] -> H2O [nucleus] + leukotriene A4 [nucleus] | several | 3.3.2.6 | RHTO_07641 | -
(R)-mevalonate transport | (R)-mevalonate [extracellular] -> (R)-mevalonate [cytoplasm] | several | - | - | -
(R)-mevalonate transport (reversible) | (R)-mevalonate [cytoplasm] -> (R)-mevalonate [extracellular] | several | - | - | -
(R,R)-butanediol transport | (R,R)-2,3-butanediol [cytoplasm] -> (R,R)-2,3-butanediol [extracellular] | several | - | - | -
(R,R)-butanediol transport (reversible) | (R,R)-2,3-butanediol [extracellular] -> (R,R)-2,3-butanediol [cytoplasm] | several | - | - | -
2-oxoadipate and 2-oxoglutarate transport | 1.49554 prot_M7WI80 [cytoplasm] + 2-oxoadipic acid [mitochondrion] + 2-oxoglutarate [cytoplasm] -> 2-oxoadipic acid [cytoplasm] + 2-oxoglutarate [mitochondrion] | several | - | RHTO_03731 | -
2-oxoadipate and 2-oxoglutarate transport (reversible) | 1.49554 prot_M7WI80 [cytoplasm] + 2-oxoadipic acid [cytoplasm] + 2-oxoglutarate [mitochondrion] -> 2-oxoadipic acid [mitochondrion] + 2-oxoglutarate [cytoplasm] | several | - | RHTO_03731 | -
AKG transporter, mitochonrial | 0.0278513 prot_M7WEL7 [cytoplasm] + 2-oxoglutarate [cytoplasm] + citrate [mitochondrion] -> 2-oxoglutarate [mitochondrion] + citrate [cytoplasm] | several | - | RHTO_05609 | -
AKG transporter, mitochonrial (reversible) | 0.0278513 prot_M7WEL7 [cytoplasm] + 2-oxoglutarate [mitochondrion] + citrate [cytoplasm] -> 2-oxoglutarate [cytoplasm] + citrate [mitochondrion] | several | - | RHTO_05609 | -
AKG transporter, mitochonrial | 0.039314 prot_M7WQJ3 [cytoplasm] + 2-oxoglutarate [cytoplasm] + citrate [mitochondrion] -> 2-oxoglutarate [mitochondrion] + citrate [cytoplasm] | several | - | RHTO_08140 | -
AKG transporter, mitochonrial (reversible) | 0.039314 prot_M7WQJ3 [cytoplasm] + 2-oxoglutarate [mitochondrion] + citrate [cytoplasm] -> 2-oxoglutarate [cytoplasm] + citrate [mitochondrion] | several | - | RHTO_08140 | -
2-oxoglutarate transport | 2-oxoglutarate [cytoplasm] -> 2-oxoglutarate [nucleus] | several | - | - | -
2-oxoglutarate transport (reversible) | 2-oxoglutarate [nucleus] -> 2-oxoglutarate [cytoplasm] | several | - | - | -
2-oxoglutarate transport (reversible) | 2-oxoglutarate [cytoplasm] -> 2-oxoglutarate [extracellular] | several | - | - | -
2-oxoglutarate transport | 2-oxoglutarate [extracellular] -> 2-oxoglutarate [cytoplasm] | several | - | - | -
AKG transporter, peroxisome | 2-oxoglutarate [cytoplasm] -> 2-oxoglutarate [peroxisome] | several | - | - | -
AKG transporter, peroxisome (reversible) | 2-oxoglutarate [peroxisome] -> 2-oxoglutarate [cytoplasm] | several | - | - | -
alpha-ketoglutarate/malate transporter | (S)-malate [extracellular] + 2-oxoglutarate [cytoplasm] -> (S)-malate [cytoplasm] + 2-oxoglutarate [extracellular] | several | - | - | -
malate transport | 0.16581 prot_M7XDV7 [cytoplasm] + (S)-malate [cytoplasm] + phosphate [mitochondrion] -> (S)-malate [mitochondrion] + phosphate [cytoplasm] | several | - | RHTO_06493 | -
alpha-ketoglutarate/malate transporter (reversible) | (S)-malate [cytoplasm] + 2-oxoglutarate [extracellular] -> (S)-malate [extracellular] + 2-oxoglutarate [cytoplasm] | several | - | - | -
L-malate transport | (S)-malate [extracellular] -> (S)-malate [cytoplasm] | several | - | - | -
citrate/malate antiport | (S)-malate [cytoplasm] + citrate [peroxisome] -> (S)-malate [peroxisome] + citrate [cytoplasm] | several | - | - | -
citrate/malate antiport (reversible) | (S)-malate [peroxisome] + citrate [cytoplasm] -> (S)-malate [cytoplasm] + citrate [peroxisome] | several | - | - | -
L-malate transport (reversible) | (S)-malate [cytoplasm] -> (S)-malate [extracellular] | several | - | - | -
malate/oxaloacetate shuttle (reversible) | (S)-malate [cytoplasm] + oxaloacetate [peroxisome] -> (S)-malate [peroxisome] + oxaloacetate [cytoplasm] | several | - | - | -
malate/oxaloacetate shuttle | (S)-malate [peroxisome] + oxaloacetate [cytoplasm] -> (S)-malate [cytoplasm] + oxaloacetate [peroxisome] | several | - | - | -
oxoglutarate/malate exchange | 1.14607 prot_M7WI80 [cytoplasm] + (S)-malate [cytoplasm] + 2-oxoglutarate [mitochondrion] -> (S)-malate [mitochondrion] + 2-oxoglutarate [cytoplasm] | several | - | RHTO_03731 | -
oxaloacetate transport | 0.170286 prot_M7X6E4 [cytoplasm] + H+ [cytoplasm] + oxaloacetate [cytoplasm] -> H+ [mitochondrion] + oxaloacetate [mitochondrion] | several | - | RHTO_00349 | -
oxaloacetate transport | oxaloacetate [cytoplasm] -> oxaloacetate [extracellular] | several | - | - | -
oxaloacetate transport (reversible) | oxaloacetate [extracellular] -> oxaloacetate [cytoplasm] | several | - | - | -
citrate/isocitrate antiport (reversible) | citrate [peroxisome] + isocitrate [cytoplasm] -> citrate [cytoplasm] + isocitrate [peroxisome] | several | - | - | -
citrate transport (reversible) | citrate [cytoplasm] -> citrate [extracellular] | several | - | - | -
citrate transport | citrate [extracellular] -> citrate [cytoplasm] | several | - | - | -
citrate/isocitrate antiport | citrate [cytoplasm] + isocitrate [peroxisome] -> citrate [peroxisome] + isocitrate [cytoplasm] | several | - | - | -
Deaminated glutathione amidase (dGSH amidase) (EC 3.5.1.-) (Nitrilase homolog 1) (reversible) | 0.423535 prot_M7XWK0 [cytoplasm] + 2-oxoglutarate [mitochondrion] + L-cysteinylglycine [mitochondrion] -> H2O [mitochondrion] + N-(4-oxoglutarate)-L-cysteinylglycine [mitochondrion] | several | 3.5.1.- | RHTO_04812 | -
Deaminated glutathione amidase (dGSH amidase) (EC 3.5.1.-) (Nitrilase homolog 1) | 0.000283513 prot_M7XWK0 [cytoplasm] + H2O [mitochondrion] + N-(4-oxoglutarate)-L-cysteinylglycine [mitochondrion] -> 2-oxoglutarate [mitochondrion] + L-cysteinylglycine [mitochondrion] | several | 3.5.1.- | RHTO_04812 | -
3-hexaprenyl-4,5-dihydroxybenzoate transport | 3-hexaprenyl-4,5-dihydroxybenzoic acid [cytoplasm] -> 3-hexaprenyl-4,5-dihydroxybenzoic acid [mitochondrion] | several | - | - | -
3-hexaprenyl-4,5-dihydroxybenzoate transport (reversible) | 3-hexaprenyl-4,5-dihydroxybenzoic acid [mitochondrion] -> 3-hexaprenyl-4,5-dihydroxybenzoic acid [cytoplasm] | several | - | - | -
5-formyltetrahydrofolic acid transport | 5-formyltetrahydrofolic acid [extracellular] -> 5-formyltetrahydrofolic acid [cytoplasm] | several | - | - | -
5-formyltetrahydrofolic acid transport (reversible) | 5-formyltetrahydrofolic acid [cytoplasm] -> 5-formyltetrahydrofolic acid [extracellular] | several | - | - | -
8-Amino-7-oxononanoate transport | 1.50762 prot_M7WMP5 [cytoplasm] + 8-amino-7-oxononanoate [extracellular] + H+ [extracellular] -> 8-amino-7-oxononanoate [cytoplasm] + H+ [cytoplasm] | several | - | RHTO_05288 | -
8-Amino-7-oxononanoate transport (reversible) | 1.50762 prot_M7WMP5 [cytoplasm] + 8-amino-7-oxononanoate [cytoplasm] + H+ [cytoplasm] -> 8-amino-7-oxononanoate [extracellular] + H+ [extracellular] | several | - | RHTO_05288 | -
acetate transport | 1.72554 prot_M7XT38 [cytoplasm] + acetate [cytoplasm] -> acetate [extracellular] | several | - | RHTO_07127 | -
acetate transport (reversible) | 1.72554 prot_M7XT38 [cytoplasm] + acetate [extracellular] -> acetate [cytoplasm] | several | - | RHTO_07127 | -
acetate transport | acetate [cytoplasm] -> acetate [nucleus] | several | - | - | -
acetate transport (reversible) | acetate [nucleus] -> acetate [cytoplasm] | several | - | - | -
D-lactate transport | 21.0089 prot_M7X0Q8 [cytoplasm] + (R)-lactate [extracellular] + H+ [extracellular] -> (R)-lactate [cytoplasm] + H+ [cytoplasm] | several | - | RHTO_06945 | -
D-lactate transport (reversible) | 21.0089 prot_M7X0Q8 [cytoplasm] + (R)-lactate [cytoplasm] + H+ [cytoplasm] -> (R)-lactate [extracellular] + H+ [extracellular] | several | - | RHTO_06945 | -
D-lactate transport | (R)-lactate [cytoplasm] + H+ [cytoplasm] -> (R)-lactate [mitochondrion] + H+ [mitochondrion] | several | - | - | -
D-lactate/pyruvate antiport (reversible) | (R)-lactate [mitochondrion] + pyruvate [cytoplasm] -> (R)-lactate [cytoplasm] + pyruvate [mitochondrion] | several | - | - | -
D-lactate/pyruvate antiport | (R)-lactate [cytoplasm] + pyruvate [mitochondrion] -> (R)-lactate [mitochondrion] + pyruvate [cytoplasm] | several | - | - | -
pyruvate transport (reversible) | 41.2836 prot_M7X0Q8 [cytoplasm] + H+ [cytoplasm] + pyruvate [cytoplasm] -> H+ [extracellular] + pyruvate [extracellular] | several | - | RHTO_06945 | -
pyruvate transport | 41.2836 prot_M7X0Q8 [cytoplasm] + H+ [extracellular] + pyruvate [extracellular] -> H+ [cytoplasm] + pyruvate [cytoplasm] | several | - | RHTO_06945 | -
pyruvate transport | 0.0367174 prot_M7WRE9 [cytoplasm] + 0.0412138 prot_M7WYF4 [cytoplasm] + H+ [cytoplasm] + pyruvate [cytoplasm] -> H+ [mitochondrion] + pyruvate [mitochondrion] | several | - | RHTO_02579 and RHTO_00085 | -
episterol transport | 6.96711 prot_M7XZS5 [cytoplasm] + episterol [extracellular] -> episterol [cytoplasm] | several | - | RHTO_00266 | -
episterol transport (reversible) | 6.96711 prot_M7XZS5 [cytoplasm] + episterol [cytoplasm] -> episterol [extracellular] | several | - | RHTO_00266 | -
episterol transport | 25.4685 prot_M7XC53 [cytoplasm] + episterol [extracellular] -> episterol [cytoplasm] | several | - | RHTO_01810 | -
episterol transport (reversible) | 25.4685 prot_M7XC53 [cytoplasm] + episterol [cytoplasm] -> episterol [extracellular] | several | - | RHTO_01810 | -
episterol transport | 47.0571 prot_M7WRW9 [cytoplasm] + episterol [extracellular] -> episterol [cytoplasm] | several | - | RHTO_02583 | -
episterol transport (reversible) | 47.0571 prot_M7WRW9 [cytoplasm] + episterol [cytoplasm] -> episterol [extracellular] | several | - | RHTO_02583 | -
episterol transport | 439.625 prot_M7XWH3 [cytoplasm] + episterol [extracellular] -> episterol [cytoplasm] | several | - | RHTO_04782 | -
episterol transport (reversible) | 439.625 prot_M7XWH3 [cytoplasm] + episterol [cytoplasm] -> episterol [extracellular] | several | - | RHTO_04782 | -
episterol transport | 40.0967 prot_M7XUQ9 [cytoplasm] + episterol [extracellular] -> episterol [cytoplasm] | several | - | RHTO_07037 | -
episterol transport (reversible) | 40.0967 prot_M7XUQ9 [cytoplasm] + episterol [cytoplasm] -> episterol [extracellular] | several | - | RHTO_07037 | -
episterol transport, cytoplasm-ER membrane | episterol [cytoplasm] -> episterol [endoplasmic reticulum membrane] | several | - | - | -
episterol transport, cytoplasm-ER membrane (reversible) | episterol [endoplasmic reticulum membrane] -> episterol [cytoplasm] | several | - | - | -
episterol transport, ER membrane-lipid particle | episterol [endoplasmic reticulum membrane] -> episterol [lipid particle] | several | - | - | -
episterol transport, ER membrane-lipid particle (reversible) | episterol [lipid particle] -> episterol [endoplasmic reticulum membrane] | several | - | - | -
ergosterol transport | 18.862 prot_M7XZS5 [cytoplasm] + ergosterol [extracellular] -> ergosterol [cytoplasm] | several | - | RHTO_00266 | -
ergosterol transport (reversible) | 18.862 prot_M7XZS5 [cytoplasm] + ergosterol [cytoplasm] -> ergosterol [extracellular] | several | - | RHTO_00266 | -
ergosterol transport | 35.1899 prot_M7XC53 [cytoplasm] + ergosterol [extracellular] -> ergosterol [cytoplasm] | several | - | RHTO_01810 | -
ergosterol transport (reversible) | 35.1899 prot_M7XC53 [cytoplasm] + ergosterol [cytoplasm] -> ergosterol [extracellular] | several | - | RHTO_01810 | -
ergosterol transport | 43.9257 prot_M7WRW9 [cytoplasm] + ergosterol [extracellular] -> ergosterol [cytoplasm] | several | - | RHTO_02583 | -
ergosterol transport (reversible) | 43.9257 prot_M7WRW9 [cytoplasm] + ergosterol [cytoplasm] -> ergosterol [extracellular] | several | - | RHTO_02583 | -
ergosterol transport | 238.791 prot_M7XWH3 [cytoplasm] + ergosterol [extracellular] -> ergosterol [cytoplasm] | several | - | RHTO_04782 | -
ergosterol transport (reversible) | 238.791 prot_M7XWH3 [cytoplasm] + ergosterol [cytoplasm] -> ergosterol [extracellular] | several | - | RHTO_04782 | -
ergosterol transport | 46.2875 prot_M7XUQ9 [cytoplasm] + ergosterol [extracellular] -> ergosterol [cytoplasm] | several | - | RHTO_07037 | -
ergosterol transport (reversible) | 46.2875 prot_M7XUQ9 [cytoplasm] + ergosterol [cytoplasm] -> ergosterol [extracellular] | several | - | RHTO_07037 | -
ergosterol transport (reversible) | ergosterol [cytoplasm] -> ergosterol [endoplasmic reticulum] | several | - | - | -
ergosterol transport | ergosterol [endoplasmic reticulum] -> ergosterol [cytoplasm] | several | - | - | -
ergosterol transport | ergosterol [cytoplasm] -> ergosterol [lipid particle] | several | - | - | -
ergosterol transport (reversible) | ergosterol [lipid particle] -> ergosterol [cytoplasm] | several | - | - | -
ergosterol transport | ergosterol [cytoplasm] -> ergosterol [cell envelope] | several | - | - | -
ergosterol transport (reversible) | ergosterol [cell envelope] -> ergosterol [cytoplasm] | several | - | - | -
ergosterol transport, cytoplasm-ER membrane | ergosterol [cytoplasm] -> ergosterol [endoplasmic reticulum membrane] | several | - | - | -
ergosterol transport, cytoplasm-ER membrane (reversible) | ergosterol [endoplasmic reticulum membrane] -> ergosterol [cytoplasm] | several | - | - | -
ergosterol transport, ER-ER membrane (reversible) | ergosterol [endoplasmic reticulum membrane] -> ergosterol [endoplasmic reticulum] | several | - | - | -
ergosterol transport, ER-ER membrane | ergosterol [endoplasmic reticulum] -> ergosterol [endoplasmic reticulum membrane] | several | - | - | -
ethanolamine transport | ethanolamine [extracellular] -> ethanolamine [cytoplasm] | several | - | - | -
ethanolamine transport (reversible) | ethanolamine [cytoplasm] -> ethanolamine [extracellular] | several | - | - | -
fecosterol transport | 31.4705 prot_M7XZS5 [cytoplasm] + fecosterol [extracellular] -> fecosterol [cytoplasm] | several | - | RHTO_00266 | -
fecosterol transport (reversible) | 31.4705 prot_M7XZS5 [cytoplasm] + fecosterol [cytoplasm] -> fecosterol [extracellular] | several | - | RHTO_00266 | -
fecosterol transport | 75.2465 prot_M7XC53 [cytoplasm] + fecosterol [extracellular] -> fecosterol [cytoplasm] | several | - | RHTO_01810 | -
fecosterol transport (reversible) | 75.2465 prot_M7XC53 [cytoplasm] + fecosterol [cytoplasm] -> fecosterol [extracellular] | several | - | RHTO_01810 | -
fecosterol transport | 72.2187 prot_M7WRW9 [cytoplasm] + fecosterol [extracellular] -> fecosterol [cytoplasm] | several | - | RHTO_02583 | -
fecosterol transport (reversible) | 72.2187 prot_M7WRW9 [cytoplasm] + fecosterol [cytoplasm] -> fecosterol [extracellular] | several | - | RHTO_02583 | -
fecosterol transport | 804.816 prot_M7XWH3 [cytoplasm] + fecosterol [extracellular] -> fecosterol [cytoplasm] | several | - | RHTO_04782 | -
fecosterol transport (reversible) | 804.816 prot_M7XWH3 [cytoplasm] + fecosterol [cytoplasm] -> fecosterol [extracellular] | several | - | RHTO_04782 | -
fecosterol transport | 100.212 prot_M7XUQ9 [cytoplasm] + fecosterol [extracellular] -> fecosterol [cytoplasm] | several | - | RHTO_07037 | -
fecosterol transport (reversible) | 100.212 prot_M7XUQ9 [cytoplasm] + fecosterol [cytoplasm] -> fecosterol [extracellular] | several | - | RHTO_07037 | -
fecosterol transport, cytoplasm-ER membrane | fecosterol [cytoplasm] -> fecosterol [endoplasmic reticulum membrane] | several | - | - | -
fecosterol transport, cytoplasm-ER membrane (reversible) | fecosterol [endoplasmic reticulum membrane] -> fecosterol [cytoplasm] | several | - | - | -
fecosterol transport, ER membrane-lipid particle | fecosterol [endoplasmic reticulum membrane] -> fecosterol [lipid particle] | several | - | - | -
fecosterol transport, ER membrane-lipid particle (reversible) | fecosterol [lipid particle] -> fecosterol [endoplasmic reticulum membrane] | several | - | - | -
GDP-mannose antiport | 4.7734 prot_M7XX08 [cytoplasm] + GDP-alpha-D-mannose [cytoplasm] + GMP [Golgi] -> GDP-alpha-D-mannose [Golgi] + GMP [cytoplasm] | several | - | RHTO_04948 | -
GDP-alpha-D-mannose transport (reversible) | GDP-alpha-D-mannose [Golgi] -> GDP-alpha-D-mannose [cytoplasm] | several | - | - | -
GDP-alpha-D-mannose transport | GDP-alpha-D-mannose [cytoplasm] -> GDP-alpha-D-mannose [Golgi] | several | - | - | -
glycero-3-phospho-1-inositol transport | 0.648227 prot_M7WPL9 [cytoplasm] + 1-(sn-glycero-3-phospho)-1D-myo-inositol [extracellular] -> 1-(sn-glycero-3-phospho)-1D-myo-inositol [cytoplasm] | several | - | RHTO_03814 | -
glycero-3-phospho-1-inositol transport (reversible) | 0.648227 prot_M7WPL9 [cytoplasm] + 1-(sn-glycero-3-phospho)-1D-myo-inositol [cytoplasm] -> 1-(sn-glycero-3-phospho)-1D-myo-inositol [extracellular] | several | - | RHTO_03814 | -
1-(sn-glycero-3-phospho)-1D-myo-inositol transport, cell envelope-cytoplasm (reversible) | 1-(sn-glycero-3-phospho)-1D-myo-inositol [cytoplasm] -> 1-(sn-glycero-3-phospho)-1D-myo-inositol [cell envelope] | several | - | - | -
1-(sn-glycero-3-phospho)-1D-myo-inositol transport, cell envelope-cytoplasm | 1-(sn-glycero-3-phospho)-1D-myo-inositol [cell envelope] -> 1-(sn-glycero-3-phospho)-1D-myo-inositol [cytoplasm] | several | - | - | -
glycine transport | 23.277 prot_M7X7A7 [cytoplasm] + H+ [extracellular] + L-glycine [extracellular] -> H+ [cytoplasm] + L-glycine [cytoplasm] | several | - | RHTO_00393 | -
glycine transport (reversible) | 23.277 prot_M7X7A7 [cytoplasm] + H+ [cytoplasm] + L-glycine [cytoplasm] -> H+ [extracellular] + L-glycine [extracellular] | several | - | RHTO_00393 | -
glycine transport | 1.03774 prot_M7XGP3 [cytoplasm] + H+ [extracellular] + L-glycine [extracellular] -> H+ [cytoplasm] + L-glycine [cytoplasm] | several | - | RHTO_07915 | -
glycine transport (reversible) | 1.03774 prot_M7XGP3 [cytoplasm] + H+ [cytoplasm] + L-glycine [cytoplasm] -> H+ [extracellular] + L-glycine [extracellular] | several | - | RHTO_07915 | -
glycine transport | 5.27993 prot_M7X7B2 [cytoplasm] + H+ [extracellular] + L-glycine [extracellular] -> H+ [cytoplasm] + L-glycine [cytoplasm] | several | - | RHTO_00398 | -
glycine transport (reversible) | 5.27993 prot_M7X7B2 [cytoplasm] + H+ [cytoplasm] + L-glycine [cytoplasm] -> H+ [extracellular] + L-glycine [extracellular] | several | - | RHTO_00398 | -
glycine transport | 2.41261 prot_M7WWW3 [cytoplasm] + H+ [extracellular] + L-glycine [extracellular] -> H+ [cytoplasm] + L-glycine [cytoplasm] | several | - | RHTO_01079 | -
glycine transport (reversible) | 2.41261 prot_M7WWW3 [cytoplasm] + H+ [cytoplasm] + L-glycine [cytoplasm] -> H+ [extracellular] + L-glycine [extracellular] | several | - | RHTO_01079 | -
glycine transport | 22.2985 prot_M7WMG2 [cytoplasm] + H+ [extracellular] + L-glycine [extracellular] -> H+ [cytoplasm] + L-glycine [cytoplasm] | several | - | RHTO_01344 | -
glycine transport (reversible) | 22.2985 prot_M7WMG2 [cytoplasm] + H+ [cytoplasm] + L-glycine [cytoplasm] -> H+ [extracellular] + L-glycine [extracellular] | several | - | RHTO_01344 | -
glycine transport | 1.40811 prot_M7XD37 [cytoplasm] + H+ [extracellular] + L-glycine [extracellular] -> H+ [cytoplasm] + L-glycine [cytoplasm] | several | - | RHTO_01346 | -
glycine transport (reversible) | 1.40811 prot_M7XD37 [cytoplasm] + H+ [cytoplasm] + L-glycine [cytoplasm] -> H+ [extracellular] + L-glycine [extracellular] | several | - | RHTO_01346 | -
glycine transport | 3.29637 prot_M7WRR7 [cytoplasm] + H+ [extracellular] + L-glycine [extracellular] -> H+ [cytoplasm] + L-glycine [cytoplasm] | several | - | RHTO_02350 | -
glycine transport (reversible) | 3.29637 prot_M7WRR7 [cytoplasm] + H+ [cytoplasm] + L-glycine [cytoplasm] -> H+ [extracellular] + L-glycine [extracellular] | several | - | RHTO_02350 | -
glycine transport | 89.8664 prot_M7WQ41 [cytoplasm] + H+ [extracellular] + L-glycine [extracellular] -> H+ [cytoplasm] + L-glycine [cytoplasm] | several | - | RHTO_03793 | -
glycine transport (reversible) | 89.8664 prot_M7WQ41 [cytoplasm] + H+ [cytoplasm] + L-glycine [cytoplasm] -> H+ [extracellular] + L-glycine [extracellular] | several | - | RHTO_03793 | -
glycine transport | 9.92829 prot_M7WSQ5 [cytoplasm] + H+ [extracellular] + L-glycine [extracellular] -> H+ [cytoplasm] + L-glycine [cytoplasm] | several | - | RHTO_07341 | -
glycine transport (reversible) | 9.92829 prot_M7WSQ5 [cytoplasm] + H+ [cytoplasm] + L-glycine [cytoplasm] -> H+ [extracellular] + L-glycine [extracellular] | several | - | RHTO_07341 | -
glycine transport | 28.4963 prot_M7WYM4 [cytoplasm] + H+ [extracellular] + L-glycine [extracellular] -> H+ [cytoplasm] + L-glycine [cytoplasm] | several | - | RHTO_07825 | -
glycine transport (reversible) | 28.4963 prot_M7WYM4 [cytoplasm] + H+ [cytoplasm] + L-glycine [cytoplasm] -> H+ [extracellular] + L-glycine [extracellular] | several | - | RHTO_07825 | -
glycine transport | L-glycine [cytoplasm] -> L-glycine [mitochondrion] | several | - | - | -
glycine transport (reversible) | L-glycine [mitochondrion] -> L-glycine [cytoplasm] | several | - | - | -
guanine transport | 15.3402 prot_M7XFN2 [cytoplasm] + guanine [extracellular] + H+ [extracellular] -> guanine [cytoplasm] + H+ [cytoplasm] | several | - | RHTO_07997 | -
guanine transport (reversible) | 15.3402 prot_M7XFN2 [cytoplasm] + guanine [cytoplasm] + H+ [cytoplasm] -> guanine [extracellular] + H+ [extracellular] | several | - | RHTO_07997 | -
guanine transport | guanine [cytoplasm] -> guanine [mitochondrion] | several | - | - | -
guanine transport (reversible) | guanine [mitochondrion] -> guanine [cytoplasm] | several | - | - | -
isopentenyl diphosphate transport | isopentenyl diphosphate [cytoplasm] -> isopentenyl diphosphate [mitochondrion] | several | - | - | -
isopentenyl diphosphate transport (reversible) | isopentenyl diphosphate [mitochondrion] -> isopentenyl diphosphate [cytoplasm] | several | - | - | -
L-alanine transport | 1.42815 prot_M7X7A7 [cytoplasm] + H+ [extracellular] + L-alanine [extracellular] -> H+ [cytoplasm] + L-alanine [cytoplasm] | several | - | RHTO_00393 | -
L-alanine transport (reversible) | 1.42815 prot_M7X7A7 [cytoplasm] + H+ [cytoplasm] + L-alanine [cytoplasm] -> H+ [extracellular] + L-alanine [extracellular] | several | - | RHTO_00393 | -
L-alanine transport | 0.212752 prot_M7XGP3 [cytoplasm] + H+ [extracellular] + L-alanine [extracellular] -> H+ [cytoplasm] + L-alanine [cytoplasm] | several | - | RHTO_07915 | -
L-alanine transport (reversible) | 0.212752 prot_M7XGP3 [cytoplasm] + H+ [cytoplasm] + L-alanine [cytoplasm] -> H+ [extracellular] + L-alanine [extracellular] | several | - | RHTO_07915 | -
L-alanine transport | 0.416041 prot_M7X7B2 [cytoplasm] + H+ [extracellular] + L-alanine [extracellular] -> H+ [cytoplasm] + L-alanine [cytoplasm] | several | - | RHTO_00398 | -
L-alanine transport (reversible) | 0.416041 prot_M7X7B2 [cytoplasm] + H+ [cytoplasm] + L-alanine [cytoplasm] -> H+ [extracellular] + L-alanine [extracellular] | several | - | RHTO_00398 | -
L-alanine transport | 0.433948 prot_M7WWW3 [cytoplasm] + H+ [extracellular] + L-alanine [extracellular] -> H+ [cytoplasm] + L-alanine [cytoplasm] | several | - | RHTO_01079 | -
L-alanine transport (reversible) | 0.433948 prot_M7WWW3 [cytoplasm] + H+ [cytoplasm] + L-alanine [cytoplasm] -> H+ [extracellular] + L-alanine [extracellular] | several | - | RHTO_01079 | -
L-alanine transport | 2.40567 prot_M7WMG2 [cytoplasm] + H+ [extracellular] + L-alanine [extracellular] -> H+ [cytoplasm] + L-alanine [cytoplasm] | several | - | RHTO_01344 | -
L-alanine transport (reversible) | 2.40567 prot_M7WMG2 [cytoplasm] + H+ [cytoplasm] + L-alanine [cytoplasm] -> H+ [extracellular] + L-alanine [extracellular] | several | - | RHTO_01344 | -
L-alanine transport | 0.613574 prot_M7XD37 [cytoplasm] + H+ [extracellular] + L-alanine [extracellular] -> H+ [cytoplasm] + L-alanine [cytoplasm] | several | - | RHTO_01346 | -
L-alanine transport (reversible) | 0.613574 prot_M7XD37 [cytoplasm] + H+ [cytoplasm] + L-alanine [cytoplasm] -> H+ [extracellular] + L-alanine [extracellular] | several | - | RHTO_01346 | -
L-alanine transport | 1.784 prot_M7WRR7 [cytoplasm] + H+ [extracellular] + L-alanine [extracellular] -> H+ [cytoplasm] + L-alanine [cytoplasm] | several | - | RHTO_02350 | -
L-alanine transport (reversible) | 1.784 prot_M7WRR7 [cytoplasm] + H+ [cytoplasm] + L-alanine [cytoplasm] -> H+ [extracellular] + L-alanine [extracellular] | several | - | RHTO_02350 | -
L-alanine transport | 16.0111 prot_M7WQ41 [cytoplasm] + H+ [extracellular] + L-alanine [extracellular] -> H+ [cytoplasm] + L-alanine [cytoplasm] | several | - | RHTO_03793 | -
L-alanine transport (reversible) | 16.0111 prot_M7WQ41 [cytoplasm] + H+ [cytoplasm] + L-alanine [cytoplasm] -> H+ [extracellular] + L-alanine [extracellular] | several | - | RHTO_03793 | -
L-alanine transport | 1.2325 prot_M7WSQ5 [cytoplasm] + H+ [extracellular] + L-alanine [extracellular] -> H+ [cytoplasm] + L-alanine [cytoplasm] | several | - | RHTO_07341 | -
L-alanine transport (reversible) | 1.2325 prot_M7WSQ5 [cytoplasm] + H+ [cytoplasm] + L-alanine [cytoplasm] -> H+ [extracellular] + L-alanine [extracellular] | several | - | RHTO_07341 | -
L-alanine transport | 1.18134 prot_M7WYM4 [cytoplasm] + H+ [extracellular] + L-alanine [extracellular] -> H+ [cytoplasm] + L-alanine [cytoplasm] | several | - | RHTO_07825 | -
L-alanine transport (reversible) | 1.18134 prot_M7WYM4 [cytoplasm] + H+ [cytoplasm] + L-alanine [cytoplasm] -> H+ [extracellular] + L-alanine [extracellular] | several | - | RHTO_07825 | -
L-arganine transport | 0.87566 prot_M7X7A7 [cytoplasm] + H+ [extracellular] + L-arginine [extracellular] -> H+ [cytoplasm] + L-arginine [cytoplasm] | several | - | RHTO_00393 | -
L-arganine transport (reversible) | 0.87566 prot_M7X7A7 [cytoplasm] + H+ [cytoplasm] + L-arginine [cytoplasm] -> H+ [extracellular] + L-arginine [extracellular] | several | - | RHTO_00393 | -
L-arganine transport | 2.42016 prot_M7WR57 [cytoplasm] + H+ [extracellular] + L-arginine [extracellular] -> H+ [cytoplasm] + L-arginine [cytoplasm] | several | - | RHTO_07913 | -
L-arganine transport (reversible) | 2.42016 prot_M7WR57 [cytoplasm] + H+ [cytoplasm] + L-arginine [cytoplasm] -> H+ [extracellular] + L-arginine [extracellular] | several | - | RHTO_07913 | -
L-arganine transport | 0.283579 prot_M7XGP3 [cytoplasm] + H+ [extracellular] + L-arginine [extracellular] -> H+ [cytoplasm] + L-arginine [cytoplasm] | several | - | RHTO_07915 | -
L-arganine transport (reversible) | 0.283579 prot_M7XGP3 [cytoplasm] + H+ [cytoplasm] + L-arginine [cytoplasm] -> H+ [extracellular] + L-arginine [extracellular] | several | - | RHTO_07915 | -
L-arganine transport | 0.397275 prot_M7X7B2 [cytoplasm] + H+ [extracellular] + L-arginine [extracellular] -> H+ [cytoplasm] + L-arginine [cytoplasm] | several | - | RHTO_00398 | -
L-arganine transport (reversible) | 0.397275 prot_M7X7B2 [cytoplasm] + H+ [cytoplasm] + L-arginine [cytoplasm] -> H+ [extracellular] + L-arginine [extracellular] | several | - | RHTO_00398 | -
L-arganine transport | 0.377993 prot_M7WWW3 [cytoplasm] + H+ [extracellular] + L-arginine [extracellular] -> H+ [cytoplasm] + L-arginine [cytoplasm] | several | - | RHTO_01079 | -
L-arganine transport (reversible) | 0.377993 prot_M7WWW3 [cytoplasm] + H+ [cytoplasm] + L-arginine [cytoplasm] -> H+ [extracellular] + L-arginine [extracellular] | several | - | RHTO_01079 | -
L-arganine transport | 1.10485 prot_M7WMG2 [cytoplasm] + H+ [extracellular] + L-arginine [extracellular] -> H+ [cytoplasm] + L-arginine [cytoplasm] | several | - | RHTO_01344 | -
L-arganine transport (reversible) | 1.10485 prot_M7WMG2 [cytoplasm] + H+ [cytoplasm] + L-arginine [cytoplasm] -> H+ [extracellular] + L-arginine [extracellular] | several | - | RHTO_01344 | -
L-arganine transport | 0.368429 prot_M7XD37 [cytoplasm] + H+ [extracellular] + L-arginine [extracellular] -> H+ [cytoplasm] + L-arginine [cytoplasm] | several | - | RHTO_01346 | -
L-arganine transport (reversible) | 0.368429 prot_M7XD37 [cytoplasm] + H+ [cytoplasm] + L-arginine [cytoplasm] -> H+ [extracellular] + L-arginine [extracellular] | several | - | RHTO_01346 | -
L-arganine transport | 0.760473 prot_M7WRR7 [cytoplasm] + H+ [extracellular] + L-arginine [extracellular] -> H+ [cytoplasm] + L-arginine [cytoplasm] | several | - | RHTO_02350 | -
L-arganine transport (reversible) | 0.760473 prot_M7WRR7 [cytoplasm] + H+ [cytoplasm] + L-arginine [cytoplasm] -> H+ [extracellular] + L-arginine [extracellular] | several | - | RHTO_02350 | -
L-arganine transport | 4.14744 prot_M7WQ41 [cytoplasm] + H+ [extracellular] + L-arginine [extracellular] -> H+ [cytoplasm] + L-arginine [cytoplasm] | several | - | RHTO_03793 | -
L-arganine transport (reversible) | 4.14744 prot_M7WQ41 [cytoplasm] + H+ [cytoplasm] + L-arginine [cytoplasm] -> H+ [extracellular] + L-arginine [extracellular] | several | - | RHTO_03793 | -
L-arganine transport | 0.772517 prot_M7WSQ5 [cytoplasm] + H+ [extracellular] + L-arginine [extracellular] -> H+ [cytoplasm] + L-arginine [cytoplasm] | several | - | RHTO_07341 | -
L-arganine transport (reversible) | 0.772517 prot_M7WSQ5 [cytoplasm] + H+ [cytoplasm] + L-arginine [cytoplasm] -> H+ [extracellular] + L-arginine [extracellular] | several | - | RHTO_07341 | -
L-arganine transport | 0.576317 prot_M7WYM4 [cytoplasm] + H+ [extracellular] + L-arginine [extracellular] -> H+ [cytoplasm] + L-arginine [cytoplasm] | several | - | RHTO_07825 | -
L-arganine transport (reversible) | 0.576317 prot_M7WYM4 [cytoplasm] + H+ [cytoplasm] + L-arginine [cytoplasm] -> H+ [extracellular] + L-arginine [extracellular] | several | - | RHTO_07825 | -
L-arganine transport | 1.6596 prot_M7WR96 [cytoplasm] + H+ [vacuole] + L-arginine [cytoplasm] -> H+ [cytoplasm] + L-arginine [vacuole] | several | - | RHTO_02539 | -
Probable vacuolar amino acid transporter YPQ3 (PQ-loop repeat-containing protein 3) (Protein RTC2) (Restriction of telomere capping protein 2) | 1.6596 prot_M7WR96 [cytoplasm] + L-arginine [vacuole] -> L-arginine [cytoplasm] | several | - | RHTO_02539 | -
arginine transport | H+ [cytoplasm] + L-arginine [cytoplasm] -> H+ [mitochondrion] + L-arginine [mitochondrion] | several | - | - | -
Probable vacuolar amino acid transporter YPQ3 (PQ-loop repeat-containing protein 3) (Protein RTC2) (Restriction of telomere capping protein 2) (reversible) | 1.6596 prot_M7WR96 [cytoplasm] + L-arginine [cytoplasm] -> L-arginine [vacuole] | several | - | RHTO_02539 | -
L-asparagine transport | 2.16355 prot_M7X7A7 [cytoplasm] + H+ [extracellular] + L-asparagine [extracellular] -> H+ [cytoplasm] + L-asparagine [cytoplasm] | several | - | RHTO_00393 | -
L-asparagine transport (reversible) | 2.16355 prot_M7X7A7 [cytoplasm] + H+ [cytoplasm] + L-asparagine [cytoplasm] -> H+ [extracellular] + L-asparagine [extracellular] | several | - | RHTO_00393 | -
L-asparagine transport | 1.13144 prot_M7X7B2 [cytoplasm] + H+ [extracellular] + L-asparagine [extracellular] -> H+ [cytoplasm] + L-asparagine [cytoplasm] | several | - | RHTO_00398 | -
L-asparagine transport (reversible) | 1.13144 prot_M7X7B2 [cytoplasm] + H+ [cytoplasm] + L-asparagine [cytoplasm] -> H+ [extracellular] + L-asparagine [extracellular] | several | - | RHTO_00398 | -
L-asparagine transport | 0.923924 prot_M7WWW3 [cytoplasm] + H+ [extracellular] + L-asparagine [extracellular] -> H+ [cytoplasm] + L-asparagine [cytoplasm] | several | - | RHTO_01079 | -
L-asparagine transport (reversible) | 0.923924 prot_M7WWW3 [cytoplasm] + H+ [cytoplasm] + L-asparagine [cytoplasm] -> H+ [extracellular] + L-asparagine [extracellular] | several | - | RHTO_01079 | -
L-asparagine transport | 2.46514 prot_M7WMG2 [cytoplasm] + H+ [extracellular] + L-asparagine [extracellular] -> H+ [cytoplasm] + L-asparagine [cytoplasm] | several | - | RHTO_01344 | -
L-asparagine transport (reversible) | 2.46514 prot_M7WMG2 [cytoplasm] + H+ [cytoplasm] + L-asparagine [cytoplasm] -> H+ [extracellular] + L-asparagine [extracellular] | several | - | RHTO_01344 | -
L-asparagine transport | 0.848607 prot_M7XD37 [cytoplasm] + H+ [extracellular] + L-asparagine [extracellular] -> H+ [cytoplasm] + L-asparagine [cytoplasm] | several | - | RHTO_01346 | -
L-asparagine transport (reversible) | 0.848607 prot_M7XD37 [cytoplasm] + H+ [cytoplasm] + L-asparagine [cytoplasm] -> H+ [extracellular] + L-asparagine [extracellular] | several | - | RHTO_01346 | -
L-asparagine transport | 2.36587 prot_M7WRR7 [cytoplasm] + H+ [extracellular] + L-asparagine [extracellular] -> H+ [cytoplasm] + L-asparagine [cytoplasm] | several | - | RHTO_02350 | -
L-asparagine transport (reversible) | 2.36587 prot_M7WRR7 [cytoplasm] + H+ [cytoplasm] + L-asparagine [cytoplasm] -> H+ [extracellular] + L-asparagine [extracellular] | several | - | RHTO_02350 | -
L-asparagine transport | 2.02319 prot_M7WSQ5 [cytoplasm] + H+ [extracellular] + L-asparagine [extracellular] -> H+ [cytoplasm] + L-asparagine [cytoplasm] | several | - | RHTO_07341 | -
L-asparagine transport (reversible) | 2.02319 prot_M7WSQ5 [cytoplasm] + H+ [cytoplasm] + L-asparagine [cytoplasm] -> H+ [extracellular] + L-asparagine [extracellular] | several | - | RHTO_07341 | -